EMBL GEMs Rothia mucilaginosa DY 18: Alanine and Aspartate Metabolism
Organism: Rothia mucilaginosa DY 18
6 reactions and 6 genes.
The model file names no subsystems; reactions are grouped by the subsystem or pathway that their identifiers have in BiGG, VMH, KEGG or MetaCyc, so a group may be only a fragment of its pathway.

- L-Alanine <-> D-Alanine in the cytosol. Alanine racemase (EC 5.1.1.1), encoded by WP_012903079.1.
- 2-Oxoglutarate + L-Alanine <-> L-Glutamate + Pyruvate in the cytosol. L-alanine transaminase (EC 2.6.1.2), encoded by WP_012903111.1 or WP_044150263.1.
- 2-Oxoglutarate + L-Aspartate <-> L-Glutamate + Oxaloacetate in the cytosol. Aspartate transaminase (EC 2.6.1.1), encoded by WP_005508355.1 or WP_012903111.1 or WP_044150263.1.
- 4-Phospho-L-aspartate + H+ + NADPH -> L-Aspartate 4-semialdehyde + NADP+ + Phosphate in the cytosol. Aspartate semialdehyde dehydrogenase  irreversible (EC 1.2.1.11), encoded by WP_044150168.1.
- L-Asparagine + H2O -> L-Aspartate + Ammonium in the cytosol. L-asparaginase (EC 3.5.1.38), encoded by WP_082245195.1.
- L-Asparagine + H2O -> L-Aspartate + Ammonium in the periplasm. L-asparaginase (EC 3.5.1.38), encoded by WP_082245195.1.